Fatty acid activation in an organism or community that the file does not name
Subsystem of CHCC5614 (Chrats-Melkonian/mi_cheese), a genome-scale metabolic model of an organism or community that the file does not name. It holds 3 reactions and 1 gene.
The model file names no subsystems; reactions are grouped by the subsystem or pathway that their identifiers have in BiGG, VMH, KEGG or MetaCyc, so a group may be only a fragment of its pathway.

- ATP + Coenzyme A + Hexadecanoate (n-C16:0) → AMP + Palmitoyl-CoA (n-C16:0CoA) + Diphosphate in the cytosol. Fatty acid  CoA ligase  hexadecanoate (EC 6.2.1.3), encoded by CHCC5614_ID_3_75.
- ATP + Coenzyme A + Hexadecenoate (n-C16:1) → AMP + Hexadecenoyl-CoA (n-C16:1CoA) + Diphosphate in the cytosol. Fatty acid  CoA ligase  hexadecenoate, encoded by CHCC5614_ID_3_75.
- ATP + Coenzyme A + Octadecenoate (n-C18:1) → AMP + Octadecenoyl-CoA (n-C18:1CoA) + Diphosphate in the cytosol. Fatty acid  CoA ligase  octadecenoate, encoded by CHCC5614_ID_3_75.